One subsystem of 487.517 (emmamglass/PATHGENN), a genome-scale metabolic model of Neisseria meningitidis: 23 reactions and 33 genes.
The model file names no subsystems; reactions are grouped by the subsystem or pathway that their identifiers have in BiGG, VMH, KEGG or MetaCyc, so a group may be only a fragment of its pathway.
The model names genes by KEGG entries, such as nma:NMA1556. These are probably homologs, not this organism's own genes.

1. Enzyme N6-(Dihydrolipoyl)Lysine:Nad+ Oxidoreductase; Dihydrolipoyl Dehydrogenase, EC 1.8.1.4
   Dihydrolipoamide-E + NAD ⇌ Enzyme N6-(lipoyl)lysine + NADH + H+  (cytosol)
   Genes: nma:NMA1556 or nmq:NMBM04240196_1214 or nmw:NMAA_0753

2. 2-Phospho-D-glycerate 2,3-phosphomutase, EC 5.4.2.1, 5.4.2.11, 5.4.2.12
   3-Phosphoglycerate ⇌ 2-Phospho-D-glycerate  (cytosol)
   Genes: deu:DBW_1698 or nma:NMA1801

3. 14-3-2-protein, EC 4.2.1.11
   2-Phospho-D-glycerate ⇌ H2O + Phosphoenolpyruvate  (cytosol)
   Genes: nma:NMA1495

4. ATP:pyruvate 2-O-phosphotransferase, EC 2.7.1.40
   ADP + Phosphoenolpyruvate + H+ ⇌ ATP + Pyruvate  (cytosol)
   Genes: nmw:NMAA_1882

5. pyruvate dehydrogenase E1 component alpha subunit, EC 1.2.4.1, 2.2.1.6, 4.1.1.1
   Pyruvate + TPP + H+ → CO2 + 2-Hydroxyethyl-ThPP  (cytosol)
   Genes: nme:NMB1576 or rub:GBA63_11955 or nmq:NMBM04240196_0865 or nmp:NMBB_1806

6. 2-(alpha-Hydroxyethyl)thiamine diphosphate:lipoamide, EC 1.2.4.1
   Lipoamide + 2-Hydroxyethyl-ThPP ⇌ TPP + S-Acetyldihydrolipoamide  (cytosol)
   Genes: nmq:NMBM04240196_0865

7. DIHYDLIPACETRANS-RXN, EC 2.3.1.12
   Acetyl-CoA + Dihydrolipoamide ⇌ S-Acetyldihydrolipoamide + CoA  (cytosol)
   Genes: nmw:NMAA_1070

8. Gtp:Oxaloacetate Carboxy-Lyase (Adding Gtp;Phosphoenolpyruvate-Forming), EC 4.1.1.32
   Oxaloacetate + GTP ⇌ CO2 + GDP + Phosphoenolpyruvate  (cytosol)
   Genes: tbz:BK011_03200

9. D-fructose 1,6-diphosphatase, EC 3.1.3.11
   1,6-di-O-phosphonato-beta-D-fructofuranose + H2O ⇌ Phosphate + 6-O-phosphonato-beta-D-fructofuranose  (cytosol)
   Genes: nma:NMA1259

10. RXN-6182, EC 5.3.1.9
   6-O-phosphonato-alpha-D-glucopyranose ⇌ 6-O-phosphonato-beta-D-fructofuranose  (cytosol)
   Genes: nma:NMA2154 or nma:NMA1604

11. Phosphoglucomutase, EC 5.4.2.2, 5.4.2.5
   Glucose-1-phosphate ⇌ D-glucose-6-phosphate  (cytosol)
   Genes: nmx:NMA510612_1122 or salx:SALLE_v1c03860

12. Glucose-6-Phosphate Isomerase, EC 5.1.3.15, 5.3.1.9
   D-glucose-6-phosphate ⇌ beta-D-Glucose 6-phosphate  (cytosol)
   Genes: nma:NMA2154 or nma:NMA1604 or sacz:AOT14_00440

13. Glucose-6-Phosphate Isomerase, EC 5.3.1.9
   beta-D-Glucose 6-phosphate ⇌ D-fructose-6-phosphate  (cytosol)
   Genes: nma:NMA2154 or nma:NMA1604

14. Glucokinase, EC 2.7.1.1, 2.7.1.2
   beta-D-Glucose + ATP ⇌ ADP + H+ + beta-D-Glucose 6-phosphate  (cytosol)
   Genes: nme:NMB1390 or pkt:AT984_10380

15. ATP:alpha-D-glucose 6-phosphotransferase, EC 2.7.1.1, 2.7.1.2
   ALPHA-D-GLUCOSE + ATP ⇌ ADP + H+ + 6-O-phosphonato-alpha-D-glucopyranose  (cytosol)
   Genes: nme:NMB1390 or pkt:AT984_10380

16. 3-PGK, EC 2.7.2.3
   ATP + 3-Phosphoglycerate ⇌ 1,3-Bisphospho-D-glycerate + ADP  (cytosol)
   Genes: dsd:GD606_04755 or nmw:NMAA_0010

17. 3-phosphoglyceraldehyde dehydrogenase, EC 1.2.1.12, 1.2.1.59
   NAD + Phosphate + Glyceraldehyde3-phosphate ⇌ NADH + H+ + 1,3-Bisphospho-D-glycerate  (cytosol)
   Genes: nma:NMA0246 or nmd:NMBG2136_0202

18. ALCOHOL-DEHYDROG-RXN, EC 1.1.1.1, 1.1.1.71
   Ethanol + NAD ⇌ NADH + H+ + Acetaldehyde  (cytosol)
   Genes: std:SPPN_10495 or nme:NMB1304 or nmz:NMBNZ0533_0584 or halr:EFA46_010005

19. Aldose 1-epimerase, EC 5.1.3.3
   D-Glucose ⇌ beta-D-Glucose  (cytosol)
   Genes: nms:NMBM01240355_0395

20. 1,6-Diphosphofructose aldolase, EC 4.1.2.13
   1,6-di-O-phosphonato-beta-D-fructofuranose ⇌ Glycerone-phosphate + Glyceraldehyde3-phosphate  (cytosol)
   Genes: nmd:NMBG2136_0351

21. Triosephosphate Isomerase, EC 5.3.1.1
   Glyceraldehyde3-phosphate ⇌ Glycerone-phosphate  (cytosol)
   Genes: nmd:NMBG2136_0333

22. Acetate--Coa Ligase (Adp-Forming), EC 6.2.1.13
   ATP + CoA + Acetate ⇌ ADP + Phosphate + Acetyl-CoA  (cytosol)
   Genes: hhg:XM38_017340

23. Itp:Oxaloacetate Carboxy-Lyase (Adding Itp; Phosphoenolpyruvate-Forming), EC 4.1.1.32
   Oxaloacetate + ITP → CO2 + Phosphoenolpyruvate + IDP  (cytosol)
   Genes: tbz:BK011_03200

Genes: nme:NMB1576, rub:GBA63_11955, nmq:NMBM04240196_0865, nmp:NMBB_1806, nma:NMA1556, nmq:NMBM04240196_1214, nmw:NMAA_0753, nma:NMA2154, nma:NMA1604, sacz:AOT14_00440, nmw:NMAA_1882, deu:DBW_1698, nma:NMA1801, nma:NMA1259, nmx:NMA510612_1122, salx:SALLE_v1c03860, nme:NMB1390, pkt:AT984_10380, dsd:GD606_04755, nmw:NMAA_0010, nmw:NMAA_1070, nmd:NMBG2136_0333, nma:NMA1495, std:SPPN_10495, nme:NMB1304, nmz:NMBNZ0533_0584, halr:EFA46_010005, nms:NMBM01240355_0395, nmd:NMBG2136_0351, nma:NMA0246, nmd:NMBG2136_0202, hhg:XM38_017340, tbz:BK011_03200

Subsystem: Glycolysis / Gluconeogenesis